One subsystem of 317018.4 (emmamglass/ProbioticsAndWomensHealth), a genome-scale metabolic model of Nesterenkonia sandarakina: 3 reactions and 10 genes.
The model file names no subsystems; reactions are grouped by the subsystem or pathway that their identifiers have in BiGG, VMH, KEGG or MetaCyc, so a group may be only a fragment of its pathway.
Gene identifiers with a prefix, such as bcg:BCG9842_B1741, appear to be sequence matches in KEGG and can belong to other species.

1. Retinol Dehydrogenase, EC 1.1.1.1, 1.1.1.105
   Retinol + NAD <-> Retinal + NADH + H+  (cytosol)
   Genes: bcg:BCG9842_B1741 or cig:E7741_13810 or cmq:B840_04155 or msm:MSMEG_6616 or msed:E3O41_02550 or rer:RER_26460 or ntm:BTDUT50_02400 or mts:MTES_1651 or hma:pNG7103

2. Retinol: Nadp+ Oxidoreductase, EC 1.1.1.-, 1.1.1.300
   NADP + Retinol <-> NADPH + H+ + Retinal  (cytosol)
   Genes: hoh:Hoch_2073

3. rxn11894, EC 1.1.1.-
   9-cis-Retinol + NADP <-> 9-cis-Retinal + NADPH + H+  (cytosol)
   Genes: hoh:Hoch_2073

Subsystem: Retinol metabolism